SRR9219873.asm1 (Gibbons-Lab/2021_microbiome_course_data): Starch and sucrose metabolism
Organism: an organism or community that the file does not name
13 reactions and 13 genes.
The model file names no subsystems; reactions are grouped by the subsystem or pathway that their identifiers have in BiGG, VMH, KEGG or MetaCyc, so a group may be only a fragment of its pathway.

1. 6PHBG_2
   Cellobiose 6 phosphate C12H21O14P + H2O => D-Glucose 6-phosphate + D-Glucose + 2 H+  (cytosol)
   Genes: k141_41_236 or k141_46_455

2. Beta-fructofuranosidase
   H2O + Alpha,alpha'-Trehalose 6-phosphate <=> D-Fructose + D-Glucose 6-phosphate  (cytosol)
   Genes: k141_94_74
   MetaNetX MNXR99591

3. Maltose 6  phosphate glucosidase, EC 3.2.1.122
   H2O + Maltose 6'-phosphate <=> D-Glucose 6-phosphate + D-Glucose  (cytosol)
   Genes: k141_46_455 or k141_94_74
   Rhea 20421, 20422; KEGG R00838, R06115; MetaNetX MNXR101336

4. Beta-glucosidase, EC 3.2.1.21, 3.2.1.74
   Cellobiose + H2O <=> 2 D-Glucose  (cytosol)
   Genes: k141_46_254 or k141_70_56
   KEGG R00306, R06104; MetaNetX MNXR96241

5. Glycogen synthase  ADPGlc   4 units
   4 ADPglucose => 4 ADP + Glycogen 4 units linear glucan + 4 H+  (cytosol)
   Genes: k141_24_104

6. 1 4 alpha glucan branching enzyme  glyg4n   bglyg4n
   Glycogen 4 units linear glucan => Branching glycogen 4 units  (cytosol)
   Genes: k141_24_101

7. Glycogen phosphorylase  4 units
   Branching glycogen 4 units + 4 Phosphate => 4 D-Glucose 1-phosphate  (cytosol)
   Genes: k141_24_105

8. Glycogen debranching enzyme  bglyg4n   glyg4n
   Branching glycogen 4 units => Glycogen 4 units linear glucan  (cytosol)
   Genes: k141_24_102

9. Glycogen phosphorylase  4 units
   Glycogen 4 units linear glucan + 4 Phosphate => 4 D-Glucose 1-phosphate  (cytosol)
   Genes: k141_24_105

10. Isoamylase
   Branching glycogen 4 units + H2O => Maltotetraose  (cytosol)
   Genes: k141_24_102

11. Alpha glucosidase, EC 3.2.1.20
   H2O + Maltose => 2 D-Glucose  (cytosol)
   Genes: k141_101_9 or k141_73_8
   KEGG R00028; MetaNetX MNXR101350

12. MNXR86162
   Maltose + Phosphate => H2O + Maltose 6'-phosphate  (cytosol)
   Genes: k141_109_38

13. PGMT_2
   Beta D Glucose 1 phosphate => D-Glucose 6-phosphate  (cytosol)
   Genes: k141_94_41

Genes: k141_41_236, k141_46_455, k141_46_254, k141_70_56, k141_94_74, k141_24_101, k141_24_105, k141_24_104, k141_24_102, k141_101_9, k141_73_8, k141_109_38, k141_94_41